SyringaeB728a (uditakankananonononono/mega27-02-virtual-cell), a genome-scale metabolic model of an organism or community that the file does not name: subsystems with one or two reactions
The model file names no subsystems; reactions are grouped by the subsystem or pathway that their identifiers have in BiGG, VMH, KEGG or MetaCyc, so a group may be only a fragment of its pathway.

Glycolysis
- 2-Dehydro-D-gluconate + ATP + 2 H+ -> 6-Phospho-2-dehydro-D-gluconate + ADP in the cytosol. Dehydrogluconokinase (EC 2.7.1.13), no gene assigned.
- 6-Phospho-2-dehydro-D-gluconate + Nicotinamide adenine dinucleotide phosphate - reduced <-> 6-Phospho-D-gluconate + 2 H+ + Nicotinamide adenine dinucleotide phosphate in the cytosol. Phosphogluconate 2 dehydrogenase (EC 1.1.1.43), encoded by Psyr_1043.

Benzoate degradation
- Coenzyme A + 3-Oxoadipyl-CoA -> Acetyl-CoA + Succinyl-CoA in the cytosol. 3-oxoadipyl-CoA thiolase (EC 2.3.1.16, 2.3.1.174), encoded by Psyr_2725 or Psyr_4011.

Urea cycle and metabolism of amino groups
- 4-Aminobutanal + H2O + Nicotinamide adenine dinucleotide phosphate <-> 4-Aminobutanoate + 2 H+ + Nicotinamide adenine dinucleotide phosphate - reduced in the cytosol. 4-Aminobutyraldehyde:NAD+ oxidoreductase (EC 1.2.1.3), encoded by Psyr_2407 or Psyr_3402 or Psyr_3524.

Cofactor and Prosthetic Group Biosynthesis, Thiamine Metabolism
- 4-Hydroxy-benzyl alcohol + Nicotinamide adenine dinucleotide <-> 4-Hydroxybenzaldehyde + H+ + Nicotinamide adenine dinucleotide - reduced in the cytosol. 4 hydroxy benzyl alcohol dehydrogenase, no gene assigned.

Riboflavin metabolism
- FMN C17H19N4O9P + H2O -> Phosphate + Riboflavin C17H20N4O6 in the cytosol. Acid phosphatase (FMN) (EC 3.1.3.102, 3.1.3.2), encoded by Psyr_0186 or Psyr_3224.

Alternate Carbon, Butanediol Metabolism
- R Acetoin + Coenzyme A + Nicotinamide adenine dinucleotide -> Acetaldehyde + Acetyl-CoA + H+ + Nicotinamide adenine dinucleotide - reduced in the cytosol. Acetoin dehydrogenase, encoded by Psyr_0031 or Psyr_4295.

Vitamins and Cofactor Biosynthesis
- Adenosyl-cobyric acid + 1-Aminopropan-2-ol + ATP -> Adenosyl cobinamide + ADP + H+ + Phosphate in the cytosol. Adenosylcobinamide-phosphate synthase (EC 6.3.1.10), encoded by Psyr_3677 and Psyr_3678.

Vitamins & Cofactor Biosynthesis
- Adenosyl cobinamide + H2O <-> Adenosyl-cobyric acid + 1-Aminopropan-2-ol in the cytosol. MNXR85327 (EC 3.5.1.90), no gene assigned.

Selenoamino acid metabolism
- ATP + H+ + Selenate -> Adenylylselenate + Diphosphate in the cytosol. Selenate adenylyltransferase (EC 2.7.7.4), encoded by Psyr_4126 and Psyr_4128.
- Adenylylselenate + ATP -> 3'-Phosphoadenylylselenate + ADP + H+ in the cytosol. Adenylyl-selenate kinase (EC 2.7.1.25), encoded by Psyr_4126 and Psyr_4128.

Coenzymes and prosthetic groups
- 5-amino-1-(5-phospho-D-ribosyl)imidazole + H2O -> 4-Amino-5-hydroxymethyl-2-methylpyrimidine + Glycolaldehyde + 0.5 O2 + Phosphate in the cytosol. 4 amino 5 hydroxymethyl 2 methylpyrimidine synthetase, encoded by Psyr_1900.

Arabinogalactan biosynthesis
- D Arabinose + H+ + Nicotinamide adenine dinucleotide phosphate - reduced -> Arabl D c + Nicotinamide adenine dinucleotide phosphate in the cytosol. ALDR, no gene assigned.
- Arabl D c + Nicotinamide adenine dinucleotide -> H+ + Nicotinamide adenine dinucleotide - reduced + D-Xylulose in the cytosol. AL4D, encoded by Psyr_2456.

Stickland Reaction
- 2-Oxoglutarate + D-Alanine <-> D-Glutamate + Pyruvate in the cytosol. D-alanine transaminase (EC 2.6.1.21), encoded by Psyr_2434.
- (S)-3-Methyl-2-oxopentanoate + Coenzyme A + 4 H+ + Nicotinamide adenine dinucleotide -> CO2 + 2-methylbutanoyl-CoA + Nicotinamide adenine dinucleotide - reduced in the cytosol. OIVD2E, no gene assigned.

1 2 Propanediol Catabolism
- H+ + Nicotinamide adenine dinucleotide - reduced + Propanal <-> Nicotinamide adenine dinucleotide + 1-Propanol in the cytosol. Alcohol dehydrogenase Propanal (EC 1.1.1.1, 1.1.1.2, 1.1.1.202, 1.1.1.21, 1.1.1.51), encoded by Psyr_2742.

Lysine degradation
- H2O + (S)-Methylmalonate semialdehyde + Nicotinamide adenine dinucleotide <-> 2 H+ + Methylmalonate + Nicotinamide adenine dinucleotide - reduced in the cytosol. ALDH_1, no gene assigned.
- Acetoacetate + Butanoyl-CoA -> Acetoacetyl-CoA + Butyrate (n-C4:0) in the cytosol. BUTCT2, encoded by Psyr_4012.

Ubiquinone Biosynthesis
- 2-Demethylmenaquinone 8 + S-Adenosyl-L-methionine + H+ -> S-Adenosyl-L-homocysteine + Menaquinol 8 in the cytosol. S-adenosylmethione:2-demthylmenaquinone methyltransferase (menaquinone 8), encoded by Psyr_4188.

beta-Alanine metabolism
- L-Carnosine + H2O -> Beta-Alanine + L-Histidine in the cytosol. Nalpha-(beta-alanyl)-L-histidine hydrolase IR, encoded by Psyr_1156 or Psyr_2262.
- Beta-Alanine + Pyruvate <-> L-Alanine + Malonate semialdehyde in the cytosol. B alanine pyruvate aminotransferase (EC 2.6.1.18), encoded by Psyr_0678.

Cofactor and Prosthetic Group Biosynthesis, Pantothenate and CoA Biosynthesis
- ATP + H+ + Pantetheine 4'-phosphate -> Dephospho-CoA + Diphosphate in the cytosol. ATP:pantetheine-4'-phosphate adenylyltransferase (EC 2.7.7.3), encoded by Psyr_4758.

Urea cycle/amino group metabolism
- L-Arginine + H2O -> Ornithine + Urea in the cytosol. Arginase (EC 3.5.3.1), encoded by Psyr_2212.

Pyrimidine metabolism
- N-Carbamoyl-beta-alanine + H2O + 2 H+ -> Beta-Alanine + CO2 + Ammonium in the cytosol. Beta-ureidopropionase (EC 3.5.1.6), encoded by Psyr_4157.
- CTP + H2O + H+ -> Ammonium + UTP in the cytosol. DCTP deaminase (EC 3.5.4.13), encoded by Psyr_3883.

ROS Detoxification
- 2 Hydrogen peroxide -> 2 H2O + O2 in the cytosol. Catalase (EC 1.11.1.21, 1.11.1.6), encoded by Psyr_0280 or Psyr_3353 or Psyr_4208 or Psyr_4763 or Psyr_5095.
- 2 H+ + 2 Superoxide anion -> Hydrogen peroxide + O2 in the cytosol. Superoxide dismutase (EC 1.15.1.1), encoded by Psyr_4059 or Psyr_4152.

Cellulose Metabolism
- Cellobiose + Phosphate <-> D-Glucose 1-phosphate + D-Glucose in the cytosol. Cellobiose phosphorylase (EC 2.4.1.20), no gene assigned.

Oxidoreduction of electron transfer metabolites
- Carbon monoxide + Oxidized ferredoxin + H2O -> CO2 + Reduced ferredoxin + 2 H+ in the cytosol. CO2FO, encoded by Psyr_3430.
- H+ + Nicotinamide adenine dinucleotide phosphate - reduced + Succinyl-CoA <-> Coenzyme A + Nicotinamide adenine dinucleotide phosphate + Succinic semialdehyde in the cytosol. Succinyl-coA reductase (NADPH) (EC 1.2.1.76), encoded by Psyr_0149.

Sulfite metabolism
- Hydrogen cyanide + Thiosulfate -> H+ + Sulfite + Thiocyanate in the cytosol. Cyanide sulfurtransferase (EC 2.8.1.1), encoded by Psyr_3602 or Psyr_4630 or Psyr_4756.
- Mercaptopyruvate + Sulfite -> Pyruvate + Thiosulfate in the cytosol. 3-Mercaptopyruvate:Cyanide Sulfurtransferase, encoded by Psyr_3602.

Alternate Carbon and Nitrogen source, Ectoine Metabolism
- L-2,4-Diaminobutanoate + 2-Oxoglutarate + H+ <-> L-Aspartate 4-semialdehyde + L-Glutamate in the cytosol. DABA aminotransferase, encoded by Psyr_1925 or Psyr_1946.

One carbon pool by folate
- 7,8-Dihydrofolate + H+ + Nicotinamide adenine dinucleotide - reduced -> Nicotinamide adenine dinucleotide + 5,6,7,8-Tetrahydrofolate in the cytosol. Dihydrofolate reductase (NAD+) (EC 1.5.1.3), no gene assigned.

Pyrimidine metabolism (De novo)
- N-Carbamoyl-L-aspartate + H+ <-> (S)-Dihydroorotate + H2O in the cytosol. DHR_1, encoded by Psyr_1807.

Inositol Metabolism
- D-2,3-Diketo 4-deoxy-epi-inositol + H2O -> 2-Deoxy-5-keto-D-gluconic acid + H+ in the cytosol. D-2,3-Diketo 4-deoxy-epi-inositol dehydratase (EC 3.7.1), encoded by Psyr_3269 and Psyr_3272.
- Coenzyme A + Malonate semialdehyde + Nicotinamide adenine dinucleotide -> Acetyl-CoA + CO2 + Nicotinamide adenine dinucleotide - reduced in the cytosol. Methylmalonate-semialdehyde dehydrogenase (malonic semialdehyde) (EC 1.2.1.18, 1.2.1.27), encoded by Psyr_0679 or Psyr_0689 or Psyr_3271.

NAD Metabolism
- Deamino-NAD+ + H2O -> AMP + 2 H+ + Nicotinate D-ribonucleotide in the cytosol. Deamino-NAD+ nucleotidohydrolase (EC 3.6.1.22, 3.6.1.9), encoded by Psyr_2404.
- ATP + Deamino-NAD+ + L-Glutamine + H2O -> AMP + L-Glutamate + H+ + Nicotinamide adenine dinucleotide + Diphosphate in the cytosol. Nicotinate-mononucleotide adenylyltransferase (EC 6.3.5.1), encoded by Psyr_2231.

Methionine Salvage
- 2,3-diketo-5-methylthio-1-phosphopentane + H2O -> 1,2-Dihydroxy-5-(methylthio)pent-1-en-3-one + Phosphate in the cytosol. Enolase-phosphatase E1 (EC 3.1.3.77), encoded by Psyr_1857.

Formaldehyde Metabolism
- 2 Formaldehyde + H2O -> Formate + H+ + Methanol in the cytosol. Formaldehyde dismutase, encoded by Psyr_4718.

Methane metabolism
- Formate + Nicotinamide adenine dinucleotide -> CO2 + Nicotinamide adenine dinucleotide - reduced in the cytosol. Formate dehydrogenase (EC 1.2.1.2), encoded by Psyr_3899 or Psyr_4945 or Psyr_4946.

Membrane bioenergetics
- FMN C17H19N4O9P + H+ + Nicotinamide adenine dinucleotide phosphate - reduced -> Flavin mononucleotide reduced C17H21N4O9P + Nicotinamide adenine dinucleotide phosphate in the cytosol. FMN reductase  NADPH dependent, no gene assigned.
- 2 H+ [cytosol] + Menaquinol 7 [cytosol] + Nitrate [cytosol] -> H2O [cytosol] + 2 H+ [extracellular space] + Menaquinone 7 [cytosol] + Nitrite [cytosol]. Nitrate reductase, encoded by Psyr_2100 or Psyr_3899.

PEP-dependent transporter
- L-fuculose [extracellular space] + Phosphoenolpyruvate [cytosol] -> L-Fuculose 1-phosphate [cytosol] + Pyruvate [cytosol]. FUCpts, no gene assigned.
- Phosphoenolpyruvate [cytosol] + D-Sorbitol [extracellular space] -> Pyruvate [cytosol] + D-Sorbitol 6-phosphate [cytosol]. D-sorbitol transport via PEP:Pyr PTS, encoded by Psyr_4842 or (Psyr_4151 and Psyr_4842).

Galactose metabolism
- D-Galactose 6-phosphate <-> D-Tagatose 6-phosphate in the cytosol. Galactose-6-phosphate isomerase, no gene assigned.
- Beta D-Galactose -> D-Galactose in the cytosol. Aldose 1-epimerase (galactose) (EC 5.1.3.3), encoded by Psyr_2369.

Vitamin B12 and protoheme metabolism
- Adenosyl cobinamide + GTP <-> Adenosyl cobinamide phosphate + GDP + H+ in the cytosol. GDOCBIK, no gene assigned.

Glutathione metabolism
- 2 Reduced glutathione + Hydrogen peroxide -> Oxidized glutathione + 2 H2O in the cytosol. Glutathione peridoxase (EC 1.11.1.9), encoded by Psyr_1010 or Psyr_3613 or Psyr_3670.

Carbohydrate Metabolism
- Alpha D-glucose <-> D-Glucose in the cytosol. Aldose 1-epimerase (EC 5.1.3.3), encoded by Psyr_2369.

Terpenoid backbone biosynthesis
- Hydroxymethylglutaryl CoA -> Acetoacetate + Acetyl-CoA in the cytosol. Hydroxymethylglutaryl-CoA lyase (EC 4.1.3.4), encoded by Psyr_2471.

Heme Degradation
- 5 H+ + 3 Nicotinamide adenine dinucleotide phosphate - reduced + 3 O2 + Protoheme -> Biliverdin cytosol + Carbon monoxide + Fe2+ + 3 H2O + 3 Nicotinamide adenine dinucleotide phosphate in the cytosol. Heme oxygenase 1 (EC 1.14.99.3), encoded by Psyr_1104.

ICIT transport
- H+ [extracellular space] + Isocitrate [extracellular space] -> H+ [cytosol] + Isocitrate [cytosol]. Isocitrate transport inout via proton symport, encoded by Psyr_2672.

Fatty acid elongation
- Acetyl-CoA + 20 H+ + 7 Malonyl CoA + 14 Nicotinamide adenine dinucleotide phosphate - reduced -> 7 CO2 + 8 Coenzyme A + 6 H2O + Hexadecanoate (n-C16:0) + 14 Nicotinamide adenine dinucleotide phosphate in the cytosol. B-ketoacyl synthetase (palmitate, n-C16:0) (EC 2.3.1.41, 2.3.1.85), encoded by Psyr_0422 and Psyr_0423.

Alternate Carbon
- D-Mannose <-> D-Glucose in the cytosol. Manose epimerase, encoded by Psyr_3113.

Membrane Metabolism
- ATP + (R)-3-Hydroxybutanoate + 2 L-Lysine + 2 Nicotinamide adenine dinucleotide phosphate + 3.5 O2 + Octanoyl-CoA (n-C8:0CoA) + Salicylate + L-Serine -> ADP + Carboxymycobactin T (R=8 carbon, final carbon is carboxyl group) + CO2 + Coenzyme A + 5 H2O + 2 H+ + 2 Nicotinamide adenine dinucleotide phosphate - reduced + Phosphate in the cytosol. MCBTS3, encoded by Psyr_2611.

Polyprenyl Metabolism
- 2-C-methyl-D-erythritol 2,4-cyclodiphosphate + H+ -> 1-hydroxy-2-methyl-2-(E)-butenyl 4-diphosphate + H2O in the cytosol. 2C-methyl-D-erythritol 2,4 cyclodiphosphate dehydratase, no gene assigned.

Cofactor and Prosthetic Group Biosynthesis, Terpenoid backbone biosynthesis
- 2-C-methyl-D-erythritol 4-phosphate + CTP + H+ -> 4-(cytidine 5'-diphospho)-2-C-methyl-D-erythritol + Diphosphate in the cytosol. 2-C-methyl-D-erythritol 4-phosphate cytidylyltransferase, encoded by Psyr_1365.

Cysteine and methionine metabolism
- L-Methionine <-> D-Methionine in the cytosol. METRR, encoded by Psyr_3398.

Inositol phosphate metabolism
- D-Glucose 6-phosphate -> 1D-myo-Inositol 1-phosphate in the cytosol. Myo Inositol 1 phosphate synthase (EC 5.5.1.4), no gene assigned.

Channel-type facilitator
- Nitrite [cytosol] <-> Nitrite [extracellular space]. Nitrite transport, extracellular, encoded by Psyr_1709.
- Zinc [extracellular space] -> Zinc [cytosol]. Cation Diffusion Facilitator (Cdf) Tcdb:2.A.4.2.3, encoded by Psyr_1774.

Nucleotides
- DUDP + H2O -> DUMP + H+ + Phosphate in the cytosol. Nucleoside-diphosphatase (dUDP) (EC 3.6.1.23), encoded by Psyr_0220.
- ATP + H+ + Sulfate -> Adenosine 5'-phosphosulfate + Diphosphate in the cytosol. Sulfate adenylyltransferase (EC 2.7.7.4), encoded by Psyr_4126 and Psyr_4128.

Other
- H+ + Ammonia <-> Ammonium in the cytosol. Ammomnium proton dissociation, spontaneous (no gene).

NO3 transport
- Nitrate [extracellular space] <-> Nitrate [cytosol]. Nitrate transport, extracellular, encoded by Psyr_1709.

Biomass and maintenance functions
- ATP + H2O -> ADP + H+ + Phosphate in the cytosol. Nucleoside-triphosphatase (ATP) (EC 3.6.1.15, 3.6.1.3, 3.6.1.5, 3.6.1.8, 3.6.3.1, 3.6.3.10, 3.6.3.11, 3.6.3.12, 3.6.3.14, 3.6.3.15, 3.6.3.16, 3.6.3.17, 3.6.3.18, 3.6.3.19, 3.6.3.2, 3.6.3.20, 3.6.3.21, 3.6.3.22, 3.6.3.23, 3.6.3.24, 3.6.3.25, 3.6.3.26, 3.6.3.27, 3.6.3.28, 3.6.3.29, 3.6.3.3, 3.6.3.30, 3.6.3.31, 3.6.3.32, 3.6.3.33, 3.6.3.34, 3.6.3.35, 3.6.3.36, 3.6.3.37, 3.6.3.38, 3.6.3.39, 3.6.3.4, 3.6.3.40, 3.6.3.41, 3.6.3.42, 3.6.3.43, 3.6.3.44, 3.6.3.46, 3.6.3.47, 3.6.3.48, 3.6.3.49, 3.6.3.5, 3.6.3.50, 3.6.3.51, 3.6.3.52, 3.6.3.53, 3.6.3.54, 3.6.3.6, 3.6.3.7, 3.6.3.8, 3.6.3.9, 3.6.4.1, 3.6.4.10, 3.6.4.11, 3.6.4.12, 3.6.4.13, 3.6.4.2, 3.6.4.3, 3.6.4.4, 3.6.4.5, 3.6.4.6, 3.6.4.7, 3.6.4.8, 3.6.4.9), encoded by Psyr_0563 or Psyr_3997.
- ATP + H2O -> ADP + H+ + Phosphate in the cytosol. ATP maintenance requirement (EC 3.6.1.15, 3.6.1.3, 3.6.1.5), no gene assigned.

Aromatic Acid Breakdown
- 5-Carboxy-2-oxohept-3-enedioate + H+ -> 2-Hydroxyhepta-2-4-dienedioate + CO2 in the cytosol. OPET decarboxylase, encoded by Psyr_4479.

D-Arginine and D-ornithine metabolism
- Ornithine -> D-Ornithine in the cytosol. ORNR, encoded by Psyr_3398.

ORN transport
- ATP [cytosol] + H2O [cytosol] + Ornithine [extracellular space] -> ADP [cytosol] + H+ [cytosol] + Ornithine [cytosol] + Phosphate [cytosol]. Ornithine transport via ABC system (EC 3.6.3.21), encoded by Psyr_2941.

aminophosphonate metabolism
- Phosphonoacetaldehyde + H2O -> Acetaldehyde + Phosphate in the cytosol. Phosphonoacetaldehyde hydrolase (EC 3.11.1.1), encoded by Psyr_1909.

Gluconeogenesis
- H+ + Lipoamide + Pyruvate -> S-Acetyldihydrolipoamide + CO2 in the cytosol. Pyruvate dehydrogenase (lipoamide) (EC 1.2.4.1), encoded by Psyr_0518.
- S-Acetyldihydrolipoamide + Coenzyme A <-> Acetyl-CoA + Dihydrolipoamide in the cytosol. Pyruvate dehydrogenase (dihydrolipoamide) reversible (EC 2.3.1.12, 2.3.1.168), encoded by Psyr_0517.

Phenylalanine metabolism
- Flavin adenine dinucleotide oxidized + H2O + D-phenylalanine + 2 H+ -> Flavin adenine dinucleotide reduced + Ammonium + Phenylpyruvate in the cytosol. D Amino acid dehydrogenase  phe D, encoded by Psyr_0235.
- O2 + Phenylpyruvate -> 2-Hydroxyphenylacetate + CO2 in the cytosol. Phenylpyruvate:oxygen oxidoreductase (hydroxylating,decarboxylating) (EC 1.13.11.27), encoded by Psyr_0462.

Aromatic Compounds Degradation, Homogentisate pathway
- O2 + L-Phenylalanine + Tetrahydromonapterin -> Dihydromonapterin + H2O + L-Tyrosine in the cytosol. L Phenylalanine tetrahydrobiopterinoxygen oxidoreductase  Tetrahydromonapterin, encoded by Psyr_3575 and Psyr_3576.

Purine metabolism (De novo)
- ATP + Glycine + 5-Phospho-beta-D-ribosylamine <-> ADP + N1-(5-Phospho-D-ribosyl)glycinamide + H+ + Phosphate in the cytosol. Phosphoribosylamine---glycine ligase (EC 6.3.4.13), encoded by Psyr_4407.

Translation
- Alpha-D-Ribose 5-phosphate + Uracil -> H2O + Pseudouridine 5 phosphate in the cytosol. Pseudouridylate synthase, encoded by Psyr_0726 or Psyr_2133.

Raffinose Metabolism
- H2O + Raffinose -> D-Fructose + Melibiose in the cytosol. Raffinose hydrolyzing enzyme (EC 3.2.1.26), encoded by Psyr_0758.

Alternate Carbon source
- H2O + Raffinose -> D-Fructose + Melibiose in the periplasm. Raffinose hydrolase (EC 3.2.1.26), encoded by Psyr_0758.

Energy Production and Conversion
- ATP + D-Ribulose -> ADP + D-Ribulose 5-phosphate + H+ in the cytosol. D-ribulokinase (reversible), no gene assigned.

superoxide radicals degradation
- 2 H+ + 2 Superoxide anion -> Hydrogen peroxide + O2 in the periplasm. Superoxide dismutase (EC 1.15.1.1), encoded by Psyr_1154.

Glycogen and sucrose metabolism
- D-Fructose 6-phosphate + UDPglucose -> H+ + Sucrose 6-phosphate + UDP in the cytosol. Sucrose phosphate synthase (EC 2.4.1.14), encoded by Psyr_3088.

UREA CYCLE
- H2O + 2 H+ + Urea -> CO2 + 2 Ammonium in the cytosol. Urease (EC 3.5.1.5), encoded by Psyr_2197 or (Psyr_4435 and Psyr_4436) or (Psyr_2196 and Psyr_2199 and Psyr_2200) or (Psyr_2197 and Psyr_2198 and Psyr_4453) or (Psyr_4432 and Psyr_4435 and Psyr_4436) or (Psyr_4431 and Psyr_4432 and Psyr_4435 and Psyr_4436 and Psyr_4451 and Psyr_4452 and Psyr_4453 and Psyr_4454).

Nucleotides and nucleic acids
- 2 H2O + O2 + Urate -> Allantoin + CO2 + Hydrogen peroxide in the cytosol. Uricase (EC 1.7.3.3), encoded by Psyr_3529.

Xylan Metabolism
- H2O + Xylobiose <-> 2 D-Xylose in the cytosol. Exo-xylosidase, encoded by Psyr_3035.
- H2O + Xylan (8 backbone units, 2 glcur side chain) -> 2 Xylan (4 backbone units, 1 glcur side chain) in the extracellular space. Xylanase (endo-acting) (extracellular), encoded by Psyr_4508.